One subsystem of Lactobacillus iners UPII 143-D (Tjmoutinho/Lactobacillus), a genome-scale metabolic model of Lactobacillus iners: 3 reactions and 3 genes.
The model file names no subsystems; reactions are grouped by the subsystem or pathway that their identifiers have in BiGG, VMH, KEGG or MetaCyc, so a group may be only a fragment of its pathway.

reaction | equation | compartment | EC | gene rule | PMID
L-cysteinylglycine dipeptidase | H2O + Cys-Gly <=> Glycine + L-Cysteine | cytosol | 3.4.11.1, 3.4.11.2, 3.4.11.23 | 928327_._3_._peg_._901 or 928327_._3_._peg_._526 | -
glutathione gamma-glutamylaminopeptidase | L-Glutamate + Cys-Gly => H2O + GSH | cytosol | 2.3.2.2, 3.4.19.13 | - | -
Thiosulfate:thiol sulfurtransferase | 2 GSH + H2S2O3 <=> H+ + Sulfite + Oxidized glutathione + H2S | cytosol | 2.8.1.3 | 928327_._3_._peg_._541 | -

Genes: 928327_._3_._peg_._901, 928327_._3_._peg_._526, 928327_._3_._peg_._541

Subsystem: Glutathione metabolism